Pichia pastoris GEM model (Ampholyt/ppa-yli-comparison): Quinone Biosynthesis
Organism: Komagataella pastoris
17 reactions.

- H+ + NADH + 3-(4-Hydroxyphenyl)pyruvate <=> NAD+ + 3-(4-Hydroxyphenyl)lactate in the mitochondria. 3-(4-hydroxyphenyl-)lactate formation (EC 1.1.1.222, 1.1.1.237), no gene assigned.
- 3-(4-Hydroxyphenyl)lactate <=> H2O + trans-4-Hydroxycinnamate in the mitochondria. 4-hydroxycinnamate formation (EC 4.2.1.-), no gene assigned.
- ATP + CoA + trans-4-Hydroxycinnamate <=> Diphosphate + AMP + p-coumaroyl-CoA in the mitochondria. p-coumaroyl-CoA formation (EC 6.2.1.12), no gene assigned.
- H2O + NAD+ + CoA + p-coumaroyl-CoA <=> H+ + NADH + Acetyl-CoA + 4-hydroxybenzoyl-CoA in the mitochondria. 4-hydroxybenzoyl-CoA formation, no gene assigned.
- H2O + 4-hydroxybenzoyl-CoA <=> H+ + CoA + 4-Hydroxybenzoate in the mitochondria. 4-hydroxybenzoate formation (EC 3.1.2.23), no gene assigned.
- 4-Hydroxybenzoate + all-trans-Hexaprenyl diphosphate <=> Diphosphate + 3-Hexaprenyl-4-hydroxybenzoate in the mitochondria. Hydroxybenzoate octaprenyltransferase, mitochondrial (EC 2.5.1.39), no gene assigned.
- 0.5 Oxygen + 3-Hexaprenyl-4-hydroxybenzoate <=> 3-Hexaprenyl-4,5-dihydroxybenzoate in the mitochondria. 3-Hexaprenyl-4,5-dihydroxybenzoate hydroxylase, mitochondrial, no gene assigned.
- S-Adenosyl-L-methionine + 3-Hexaprenyl-4,5-dihydroxybenzoate <=> H+ + S-Adenosyl-L-homocysteine + 3-Hexaprenyl-4-hydroxy-5-methoxybenzoate in the mitochondria. S-adenosyl-L-methionine:3-hexaprenyl-4,5-dihydroxylate O-methyltransferase, mitochondrial (EC 2.1.1.114), no gene assigned.
- 3-Hexaprenyl-4-hydroxy-5-methoxybenzoate <=> CO2 + 2-Hexaprenyl-6-methoxyphenol in the mitochondria. 3-Hexaprenyl-4-hydroxy-5-methoxybenzoate decarboxylase, mitochondrial (EC 4.1.1), no gene assigned.
- Oxygen + 2-Hexaprenyl-6-methoxyphenol <=> H2O + 2-Hexaprenyl-6-methoxy-1,4-benzoquinone in the mitochondria. 2-Hexaprenyl-6-methoxyphenol monooxygenase, mitochondrial, no gene assigned.
- S-Adenosyl-L-methionine + 2-Hexaprenyl-6-methoxy-1,4-benzoquinone <=> H+ + S-Adenosyl-L-homocysteine + 2-Hexaprenyl-3-methyl-6-methoxy-1,4-benzoquinone in the mitochondria. 2-hexaprenyl-6-methoxy-1,4-benzoquinone methyltransferase, mitochondrial, no gene assigned.
- H+ + Oxygen + 2 NADPH + 2-Hexaprenyl-3-methyl-6-methoxy-1,4-benzoquinone <=> H2O + 2 NADP + 3-demethylubiquinol-6 in the mitochondria. 2-hexaprenyl-3-methyl-6-methoxy-1,4-benzoquinone monooxygenase, mitochondrial, no gene assigned.
- S-Adenosyl-L-methionine + 3-demethylubiquinol-6 <=> Ubiquinol-6 + S-Adenosyl-L-homocysteine in the mitochondria. 2-hexaprenyl-3-methyl-5-hydroxy-6-methoxy-1,4-benzoquinone methyltransferase, mitochondrial, no gene assigned.
- 2-Amino-3-carboxymuconate semialdehyde <=> H2O + H+ + Quinolinate in the cytosol. Quinolinate Synthase (Eukaryotic), no gene assigned.
- Isopentenyl diphosphate + All trans Pentaprenyl diphosphate <=> Diphosphate + all-trans-Hexaprenyl diphosphate in the mitochondria. trans-pentaprenyltranstransferase, mitochondrial (EC 2.5.1.-), no gene assigned.
- Isopentenyl diphosphate + Geranylgeranyl diphosphate <=> Diphosphate + All trans Pentaprenyl diphosphate in the cytosol. geranylgeranyltranstransferase (EC 2.5.1.81), no gene assigned.
- chorismate <=> Pyruvate + 4-Hydroxybenzoate in the cytosol. Chorismate pyruvate lyase (EC 4.1.3.40), no gene assigned.